One carbon pool by folate in Petroclostridium xylanilyticum
Subsystem of 1792311.0 (lanl/friendlyNets), a genome-scale metabolic model of Petroclostridium xylanilyticum. It holds 9 reactions and 7 genes.
The model file names no subsystems; reactions are grouped by the subsystem or pathway that their identifiers have in BiGG, VMH, KEGG or MetaCyc, so a group may be only a fragment of its pathway.

1. 5-methyltetrahydrofolate:NADP+ oxidoreductase (rxn00910_c0), EC 1.5.1.20
   5-Methyltetrahydrofolate + NADP <=> 5-10-Methylenetetrahydrofolate + NADPH + H+  (cytosol)
   Genes: WP_094550001.1

2. 5,10-methylenetetrahydrofolate:NADP+ oxidoreductase (rxn00907_c0), EC 1.5.1.5
   NADP + 5-10-Methylenetetrahydrofolate <=> 5-10-Methenyltetrahydrofolate + NADPH  (cytosol)
   Genes: WP_094547648.1

3. 5,10-Methenyltetrahydrofolate 5-hydrolase(decyclizing) (rxn01211_c0), EC 3.5.4.9
   H2O + 5-10-Methenyltetrahydrofolate <=> H+ + 10-Formyltetrahydrofolate  (cytosol)
   Genes: WP_094547648.1

4. rxn03005 (rxn03005_c0), EC 2.1.2.2
   N-Formyl-GAR + 2 H+ + Tetrahydrofolate <=> GAR + H2O + 5-10-Methenyltetrahydrofolate  (cytosol)
   Genes: WP_094548089.1

5. S-Aminomethyldihydrolipoylprotein:(6S)-tetrahydrofolate aminomethyltransferase (ammonia-forming) (rxn01652_c0), EC 2.1.2.10
   H2O + 5-10-Methenyltetrahydrofolate <=> H+ + 5-Formyltetrahydrofolate  (cytosol)
   Genes: WP_094546886.1

6. 5-Formyltetrahydrofolate cyclo-ligase (ADP-forming) (rxn01653_c0), EC 6.3.3.2
   5-Formyltetrahydrofolate + ATP => ADP + Phosphate + 5-10-Methenyltetrahydrofolate  (cytosol)
   Genes: WP_198543748.1

7. Formate:tetrahydrofolate ligase (ADP-forming) (rxn00690_c0), EC 6.3.4.3
   ATP + Formate + Tetrahydrofolate => ADP + Phosphate + 10-Formyltetrahydrofolate  (cytosol)
   Genes: WP_094549112.1

8. 5,6,7,8-Tetrahydrofolate:NADP+ oxidoreductase (rxn00686_c0), EC 1.5.1.3
   NADP + Tetrahydrofolate <=> NADPH + H+ + Dihydrofolate  (cytosol)
   Genes: WP_094550981.1

9. Dihydrofolate:NADP+ oxidoreductase (rxn01602_c0), EC 1.5.1.3
   Dihydrofolate + NADP <=> Folate + NADPH + H+  (cytosol)
   Genes: WP_094550981.1